Gut microbiome atlas model msp_0280: Purine metabolism
Organism: Sutterella wadsworthensis 2 (metagenomic species pangenome msp_0280)
69 reactions.
The model file names no subsystems; reactions are grouped by the subsystem or pathway that their identifiers have in BiGG, VMH, KEGG or MetaCyc, so a group may be only a fragment of its pathway.

1. ATP phosphohydrolase (protein-secreting) (rxn00062), EC 3.6.1.3, 3.6.1.5, 3.6.1.8, 3.6.1.15, 3.6.3.1, 3.6.3.2, 3.6.3.3, 3.6.3.4, 3.6.3.5, 3.6.3.6, 3.6.3.7, 3.6.3.8, 3.6.3.9, 3.6.3.10, 3.6.3.11, 3.6.3.12, 3.6.3.14, 3.6.3.15, 3.6.3.16, 3.6.3.17, 3.6.3.18, 3.6.3.19, 3.6.3.20, 3.6.3.21, 3.6.3.22, 3.6.3.23, 3.6.3.24, 3.6.3.25, 3.6.3.26, 3.6.3.27, 3.6.3.28, 3.6.3.29, 3.6.3.30, 3.6.3.31, 3.6.3.32, 3.6.3.33, 3.6.3.34, 3.6.3.35, 3.6.3.36, 3.6.3.37, 3.6.3.38, 3.6.3.39, 3.6.3.40, 3.6.3.41, 3.6.3.42, 3.6.3.43, 3.6.3.44, 3.6.3.46, 3.6.3.47, 3.6.3.48, 3.6.3.49, 3.6.3.50, 3.6.3.51, 3.6.3.52, 3.6.3.53, 3.6.4.1, 3.6.4.2, 3.6.4.3, 3.6.4.4, 3.6.4.5, 3.6.4.6, 3.6.4.7, 3.6.4.8, 3.6.4.9, 3.6.4.10, 3.6.4.11, 3.6.1.-
   H2O + ATP -> ADP + Phosphate + H+  (cytosol)

2. ATP pyrophosphate-lyase (cyclizing) (rxn00065), EC 4.6.1.1
   ATP -> PPi + cAMP  (cytosol)

3. P1,P4-Bis(5'-nucleosyl)-tetraphosphate nucleotidebisphosphohydrolase (rxn00095), EC 3.6.1.41
   H2O + AppppA -> 2 ADP  (cytosol)

4. ATP:AMP phosphotransferase (rxn00097), EC 2.7.4.3
   ATP + AMP <-> 2 ADP  (cytosol)

5. ATP:carbamate phosphotransferase (rxn00114), EC 2.7.2.2
   ATP + CO2 + NH3 <-> ADP + H+ + Carbamoylphosphate  (cytosol)

6. Adenosine 5'-monophosphate phosphohydrolase (rxn00132), EC 3.1.3.5, 3.1.3.5
   H2O + AMP -> Phosphate + H+ + Adenosine  (cytosol)

7. ATP:adenosine 5'-phosphotransferase (rxn00134), EC 2.7.1.20, 2.7.1.74
   ATP + Adenosine -> ADP + AMP  (cytosol)

8. Adenosine ribohydrolase (rxn00927), EC 3.2.2.1, 3.2.2.7, 3.2.2.8
   H2O + Adenosine <-> D-Ribose + Adenine  (cytosol)

9. Guanosine ribohydrolase (rxn01226), EC 3.2.2.1, 3.2.2.8
   H2O + Guanosine <-> D-Ribose + Guanine  (cytosol)

10. Inosine ribohydrolase (rxn01299), EC 3.2.2.1, 3.2.2.2, 3.2.2.8
   H2O + Inosine <-> D-Ribose + HYXN  (cytosol)

11. Xanthosine ribohydrolase (rxn01545), EC 3.2.2.1, 3.2.2.8
   H2O + Xanthosine <-> D-Ribose + XAN  (cytosol)

12. Xanthosine:orthophosphate ribosyltransferase (rxn01649), EC 2.4.2.1
   Phosphate + H+ + Xanthosine <-> XAN + Ribose 1-phosphate  (cytosol)

13. Adenosine:orthophosphate ribosyltransferase (rxn01138), EC 2.4.2.1
   Phosphate + H+ + Adenosine <-> Adenine + Ribose 1-phosphate  (cytosol)

14. AMP:pyrophosphate phosphoribosyltransferase (rxn00139), EC 2.4.2.7, 2.4.2.8
   PRPP + Adenine -> PPi + AMP  (cytosol)

15. Adenine aminohydrolase (rxn00926), EC 3.5.4.2
   H2O + H+ + Adenine -> NH3 + HYXN  (cytosol)

16. inosine:orthophosphate ribosyltransferase (rxn01358), EC 2.4.2.1, 2.4.2.15
   Phosphate + H+ + Inosine <-> HYXN + Ribose 1-phosphate  (cytosol)

17. Deoxyinosine:orthophosphate ribosyltransferase (rxn01985), EC 2.4.2.1, 2.4.2.4
   Phosphate + H+ + Deoxyinosine <-> HYXN + deoxyribose-1-phosphate  (cytosol)

18. Deoxyguanosine:orthophosphate ribosyltransferase (rxn01446), EC 2.4.2.1, 2.4.2.4
   Phosphate + H+ + Deoxyguanosine <-> Guanine + deoxyribose-1-phosphate  (cytosol)

19. GMP:pyrophosphate phosphoribosyltransferase (rxn00915), EC 2.4.2.7, 2.4.2.8, 2.4.2.22
   PRPP + Guanine -> PPi + GMP  (cytosol)

20. ATP:(d)GMP phosphotransferase (rxn00239), EC 2.7.4.8
   ATP + GMP <-> ADP + GDP  (cytosol)

21. NADH:guanosine-5'-phosphate oxidoreductase(deaminating) (rxn00837), EC 1.6.6.8, 1.7.1.7
   NADPH + 2 H+ + GMP -> NADP + NH3 + IMP  (cytosol)

22. Inosine 5'-monophosphate phosphohydrolase (rxn00831), EC 3.1.3.5, 3.1.3.5
   H2O + IMP -> Phosphate + H+ + Inosine  (cytosol)

23. IMP 1,2-hydrolase (decyclizing) (rxn00832), EC 3.5.4.10
   H2O + IMP <-> FAICAR  (cytosol)

24. IMP:NAD+ oxidoreductase (rxn00834), EC 1.1.1.205
   H2O + NAD + IMP <-> NADH + H+ + XMP  (cytosol)

25. Xanthosine-5'-phosphate:ammonia ligase (AMP-forming) (rxn00916), EC 6.3.4.1, 6.3.5.2
   ATP + NH3 + XMP <-> PPi + AMP + H+ + GMP  (cytosol)

26. Guanosine 5'-monophosphate phosphohydrolase (rxn00913), EC 3.1.3.5, 3.1.3.5
   H2O + GMP -> Phosphate + H+ + Guanosine  (cytosol)

27. guanosine:orthophosphate ribosyltransferase (rxn01548), EC 2.4.2.1, 2.4.2.15
   Phosphate + H+ + Guanosine <-> Guanine + Ribose 1-phosphate  (cytosol)

28. Xanthosine-5'-phosphate:L-glutamine amido-ligase (AMP-forming) (rxn00917), EC 6.3.5.2
   H2O + ATP + L-Glutamine + XMP -> PPi + AMP + L-Glutamate + H+ + GMP  (cytosol)

29. Xanthosine 5'-phosphate phosphohydrolase (rxn01961), EC 3.1.3.5, 3.1.3.5
   H2O + XMP -> Phosphate + H+ + Xanthosine  (cytosol)

30. IMP:L-aspartate ligase (GDP-forming) (rxn00838), EC 6.3.4.4
   GTP + L-Aspartate + IMP <-> Phosphate + GDP + 2 H+ + Adenylosuccinate  (cytosol)

31. N6-(1,2-Dicarboxyethyl)AMP AMP-lyase (rxn00800), EC 4.3.2.2
   Adenylosuccinate <-> AMP + Fumarate  (cytosol)

32. 1-(5'-Phosphoribosyl)-5-amino-4-(N-succinocarboxamide)-imidazole (rxn03136), EC 4.3.2.2
   SAICAR <-> Fumarate + AICAR  (cytosol)

33. 10-Formyltetrahydrofolate:5'-phosphoribosyl-5-amino-4- (rxn03137), EC 2.1.2.3
   10-Formyltetrahydrofolate + AICAR -> Tetrahydrofolate + FAICAR  (cytosol)

34. Deoxyadenosine:orthophosphate ribosyltransferase (rxn01859), EC 2.4.2.1, 2.4.2.4
   Phosphate + H+ + Deoxyadenosine <-> Adenine + deoxyribose-1-phosphate  (cytosol)

35. ATP:nucleoside-diphosphate phosphatransferase (rxn00237), EC 2.7.4.6
   ATP + GDP <-> ADP + GTP  (cytosol)

36. ATP:nucleoside-diphosphate phosphatransferase (rxn00238), EC 2.7.4.6
   ATP + NDP <-> ADP + NTP  (cytosol)

37. Guanosine 5'-triphosphate pyrophosphohydrolase (rxn00301), EC 3.6.1.8, 3.6.1.19
   H2O + GTP -> PPi + GMP  (cytosol)

38. ATP:GTP 3'-pyrophosphotransferase (rxn00303), EC 2.7.6.5
   ATP + GTP -> AMP + Guanosine 5'-triphosphate,3'-diphosphate  (cytosol)

39. Guanosine 3'-diphosphate 5'-triphosphate 5'-phosphohydrolase (rxn02449), EC 3.6.1.11, 3.6.1.40
   H2O + Guanosine 5'-triphosphate,3'-diphosphate -> Phosphate + H+ + Guanosine 3',5'-bis(diphosphate)  (cytosol)

40. Guanosine-3',5'-bis(diphosphate) 3'-pyrophosphohydrolase (rxn00242), EC 3.1.7.2
   H2O + Guanosine 3',5'-bis(diphosphate) -> PPi + GDP  (cytosol)

41. GTP pyrophosphate-lyase (cyclizing) (rxn00307), EC 4.6.1.1, 4.6.1.2
   GTP -> PPi + cGMP  (cytosol)

42. ATP:sulfate adenylyltransferase (rxn00379), EC 2.7.7.4
   ATP + Sulfate + H+ -> PPi + APS  (cytosol)

43. ATP:nucleoside-diphosphate phosphatransferase (rxn00515), EC 2.7.4.6
   ATP + IDP <-> ADP + ITP  (cytosol)

44. Inosine 5'-triphosphate pyrophosphohydrolase (rxn00514), EC 3.6.1.8, 3.6.1.19
   H2O + ITP -> PPi + IMP  (cytosol)

45. ADPribose ribophosphohydrolase (rxn00775), EC 3.6.1.13
   H2O + ADPribose -> AMP + ribose-5-phosphate  (cytosol)

46. 5-Phosphoribosylamine:pyrophosphate phosphoribosyltransferase (rxn00790), EC 2.4.2.14
   H2O + L-Glutamine + PRPP -> PPi + L-Glutamate + 5-Phosphoribosylamine  (cytosol)

47. 5-Phospho-D-ribosylamine:glycine ligase (ADP-forming) (rxn02895), EC 6.3.4.13
   ATP + Glycine + 5-Phosphoribosylamine -> ADP + Phosphate + H+ + GAR  (cytosol)

48. 10-Formyltetrahydrofolate:5'-phosphoribosylglycinamide (rxn03004), EC 2.1.2.2
   10-Formyltetrahydrofolate + GAR -> H+ + Tetrahydrofolate + N-Formyl-GAR  (cytosol)

49. 5'-Phosphoribosylformylglycinamide:L-glutamine amido-ligase (rxn03084), EC 6.3.5.3
   H2O + ATP + L-Glutamine + N-Formyl-GAR -> ADP + Phosphate + L-Glutamate + H+ + 5'-Phosphoribosylformylglycinamidine  (cytosol)

50. 2-(Formamido)-N1-(5-phosphoribosyl)acetamidine cyclo-ligase (rxn02937), EC 6.3.3.1
   ATP + 5'-Phosphoribosylformylglycinamidine <-> ADP + Phosphate + H+ + AIR  (cytosol)

51. 5-amino-1-(5-phospho-D-ribosyl)imidazole:carbon-dioxide ligase (rxn05114), EC 6.3.4.18
   ATP + H2CO3 + AIR -> ADP + Phosphate + 2 H+ + 5-phosphoribosyl-5-carboxyaminoimidazole  (cytosol)

52. XTP pyrophosphohydrolase (rxn01962), EC 3.6.1.19
   H2O + XTP -> PPi + XMP  (cytosol)

53. ATP:nucleoside-diphosphate phosphatransferase (rxn02517), EC 2.7.4.6
   ATP + dIDP <-> ADP + dITP  (cytosol)

54. 2'-Deoxyinosine-5'-triphosphate pyrophosphohydrolase (rxn02518), EC 3.6.1.19
   H2O + dITP -> PPi + dIMP  (cytosol)

55. 2',3'-Cyclic AMP 3'-nucleotidohydrolase (rxn02521), EC 3.1.4.16
   H2O + 2',3'-Cyclic AMP -> 3'-AMP  (cytosol)

56. 3'-Adenosine monophosphate phosphohydrolase (rxn01139), EC 3.1.3.6
   H2O + 3'-AMP -> Phosphate + H+ + Adenosine  (cytosol)

57. 1-(5'-Phosphoribosyl)-5-amino-4-imidazolecarboxamide:pyrophosphate (rxn03039), EC 2.4.2.7
   PRPP + 5-Amino-4-imidazolecarboxyamide -> PPi + AICAR  (cytosol)

58. 1-(5-Phosphoribosyl)-5-amino-4-carboxyimidazole:L-aspartate ligase (rxn03147), EC 6.3.2.6
   ATP + L-Aspartate + 5'-Phosphoribosyl-4-carboxy-5-aminoimidazole -> ADP + Phosphate + 2 H+ + SAICAR  (cytosol)

59. 2',3'-Cyclic GMP 3'-nucleotidohydrolase (rxn03483), EC 3.1.4.16
   H2O + 2',3'-Cyclic GMP -> Gp  (cytosol)

60. Guanosine 3'-phosphate phosphohydrolase (rxn01549), EC 3.1.3.6
   H2O + Gp -> Phosphate + H+ + Guanosine  (cytosol)

61. Ureidoglycine aminohydrolase (rxn03842), EC 3.5.3.9
   H2O + Ureidoglycine <-> NH3 + Ureidoglycolate  (cytosol)

62. 5-carboxyamino-1-(5-phospho-D-ribosyl)imidazole carboxymutase (rxn05115), EC 5.4.99.18
   5'-Phosphoribosyl-4-carboxy-5-aminoimidazole -> H+ + 5-phosphoribosyl-5-carboxyaminoimidazole  (cytosol)

63. Ribonucleotide reductase: GDP (rxn05233), EC 1.17.4.1
   GDP + trdrd -> H2O + dGDP + trdox  (cytosol)

64. ATP:nucleoside-diphosphate phosphatransferase (rxn01353), EC 2.7.4.6
   ATP + dGDP <-> ADP + dGTP  (cytosol)

65. 2'-Deoxyguanosine 5'-triphosphate pyrophosphohydrolase (rxn01351), EC 3.6.1.19
   H2O + dGTP -> PPi + dGMP  (cytosol)

66. 2'-Deoxyguanosine 5'-monophosphate phosphohydrolase (rxn01445), EC 3.1.3.5, 3.1.3.5
   H2O + dGMP -> Phosphate + H+ + Deoxyguanosine  (cytosol)

67. dGTP triphosphohydrolase (rxn01352), EC 3.1.5.1
   H+ + Deoxyguanosine + Triphosphate -> H2O + dGTP  (cytosol)

68. ATP:(d)GMP phosphotransferase (rxn01509), EC 2.7.4.12, 2.7.4.8
   ATP + dGMP <-> ADP + dGDP  (cytosol)

69. Ribonucleotide reductase: GTP (rxn05234), EC 1.17.4.2
   GTP + trdrd -> H2O + dGTP + trdox  (cytosol)